Membrane bioenergetics in an organism or community that the file does not name
Subsystem of L_lactis_fbc (behzadk/ParaGEM), a genome-scale metabolic model of an organism or community that the file does not name. It holds 3 reactions and 4 genes.
The model file names no subsystems; reactions are grouped by the subsystem or pathway that their identifiers have in BiGG, VMH, KEGG or MetaCyc, so a group may be only a fragment of its pathway.

reaction | equation | compartment | EC | gene rule | PMID
FMN reductase  NADPH dependent | FMN + H+ + NADPH -> NADP+ + Flavin mononucleotide reduced | cytosol | - | AAK04695_1 | -
Menaquinol oxidase  71 protons | 2 H+ [cytosol] + 0.5 O2 [cytosol] + Menaquinol 7 [cytosol] -> H2O [cytosol] + 2 H+ [extracellular space] + Menaquinone 7 [cytosol] | several | - | AAK04802_1 and AAK04803_1 | -
NADH dehydrogenase  Menaquinone 7  no proton | H+ + NADH + Menaquinone 7 -> NAD+ + Menaquinol 7 | cytosol | - | AAK04926_1 | -

Genes: AAK04802_1, AAK04803_1, AAK04695_1, AAK04926_1